KBase model GCF_000185905.1: Transport, Inner Membrane
Organism: Mesorhizobium ciceri biovar biserrulae WSM1271
48 reactions and 180 genes.
The model file names no subsystems; reactions are grouped by the subsystem or pathway that their identifiers have in BiGG, VMH, KEGG or MetaCyc, so a group may be only a fragment of its pathway.

1. ornithine transport via ABC system, EC 3.6.3.21
   H2O [cytosol] + ATP [cytosol] + Ornithine [extracellular space] → ADP [cytosol] + Phosphate [cytosol] + Ornithine [cytosol] + H+ [cytosol]
   Genes: Mesci_4321 and Mesci_2594

2. D-galactose transport via ABC system
   H2O [cytosol] + ATP [cytosol] + Galactose [extracellular space] → ADP [cytosol] + Phosphate [cytosol] + H+ [cytosol] + Galactose [cytosol]
   Genes: Mesci_2615

3. D-xylose transport via ABC system
   H2O [cytosol] + ATP [cytosol] + Xylose [extracellular space] → ADP [cytosol] + Phosphate [cytosol] + H+ [cytosol] + Xylose [cytosol]
   Genes: Mesci_5382 and Mesci_1423 and Mesci_1422 and Mesci_1424

4. D-glucosamine transport via PEP:Pyr PTS
   Phosphoenolpyruvate [cytosol] + GLUM [extracellular space] ⇌ Pyruvate [cytosol] + D-Glucosamine phosphate [cytosol]
   Genes: Mesci_0215 and Mesci_1480

5. D-fructose transport via PEP:Pyr PTS
   Phosphoenolpyruvate [cytosol] + D-Fructose [extracellular space] ⇌ Pyruvate [cytosol] + D-fructose-1-phosphate [cytosol]
   Genes: Mesci_0215 and Mesci_1480

6. mannitol transport via PEP:Pyr PTS
   Phosphoenolpyruvate [cytosol] + D-Mannitol [extracellular space] ⇌ Pyruvate [cytosol] + D-mannitol-1-phosphate [cytosol]
   Genes: Mesci_0215 and Mesci_1480

7. maltose transport via PEP:Pyr PTS
   Phosphoenolpyruvate [cytosol] + Maltose [extracellular space] ⇌ Pyruvate [cytosol] + maltose-6-phosphate [cytosol]
   Genes: Mesci_0215 and Mesci_1480

8. sucrose transport via PEP:Pyr PTS
   Phosphoenolpyruvate [cytosol] + Sucrose [extracellular space] ⇌ Pyruvate [cytosol] + 6-Phosphosucrose [cytosol]
   Genes: Mesci_0215 and Mesci_1480

9. Galactitol transport via PEP:Pyr PTS
   Phosphoenolpyruvate [cytosol] + Dulcose [extracellular space] ⇌ Pyruvate [cytosol] + Galactitol 1-phosphate [cytosol]
   Genes: Mesci_0215 and Mesci_2389 and Mesci_2390 and Mesci_2388 and Mesci_1480

10. N-Acetyl-D-glucosamine transport via PEP:Pyr PTS
   Phosphoenolpyruvate [cytosol] + N-Acetyl-D-glucosamine [extracellular space] ⇌ Pyruvate [cytosol] + N-Acetyl-D-glucosamine 6-phosphate [cytosol]
   Genes: Mesci_0215 and Mesci_1480

11. arbutin transport via PEP:Pyr PTS
   Phosphoenolpyruvate [cytosol] + Ursin [extracellular space] ⇌ Pyruvate [cytosol] + Arbutin-6P [cytosol]
   Genes: Mesci_0215 and Mesci_1480

12. D-sorbitol transport via PEP:Pyr PTS
   Phosphoenolpyruvate [cytosol] + Sorbitol [extracellular space] ⇌ Pyruvate [cytosol] + Sorbitol 6-phosphate [cytosol]
   Genes: Mesci_0215 and Mesci_1477 and Mesci_1478 and Mesci_1480 and Mesci_1479

13. D-mannose transport via PEP:Pyr PTS
   Phosphoenolpyruvate [cytosol] + D-Mannose [extracellular space] ⇌ Pyruvate [cytosol] + D-mannose-6-phosphate [cytosol]
   Genes: Mesci_0215 and Mesci_1480

14. D-glucose transport via PEP:Pyr PTS
   D-Glucose [extracellular space] + Phosphoenolpyruvate [cytosol] ⇌ Pyruvate [cytosol] + D-glucose-6-phosphate [cytosol]
   Genes: Mesci_0215 and Mesci_1480

15. trehalose transport via PEP:Pyr PTS
   Phosphoenolpyruvate [cytosol] + TRHL [extracellular space] ⇌ Pyruvate [cytosol] + Trehalose 6-phosphate [cytosol]
   Genes: Mesci_0215 and Mesci_1480

16. ATP phosphohydrolase (glycerol-3-phosphate-importing), EC 3.6.3.20, 7.6.2.j
   H2O [cytosol] + ATP [cytosol] + Glycerol-3-phosphate [extracellular space] → ADP [cytosol] + Phosphate [cytosol] + H+ [cytosol] + Glycerol-3-phosphate [cytosol]
   Genes: (Mesci_3012 and Mesci_1567 and Mesci_2442 and Mesci_1568 and Mesci_4410 and Mesci_6400) or Mesci_1564 or Mesci_1566 or (Mesci_4029 and Mesci_1565)

17. nonpolar-amino-acid-transporting ATPase, EC 3.6.3.22
   H2O [cytosol] + ATP [cytosol] + L-Leucine [extracellular space] → ADP [cytosol] + Phosphate [cytosol] + H+ [cytosol] + L-Leucine [cytosol]
   Genes: (Mesci_5337 and Mesci_1237 and Mesci_0560 and Mesci_2380 and Mesci_0578 and Mesci_0284 and Mesci_0662 and Mesci_6239 and Mesci_5345 and Mesci_5408) or (Mesci_5226 and Mesci_4343 and Mesci_0557) or (Mesci_0660 and Mesci_1235 and Mesci_0558 and Mesci_5410 and Mesci_2378 and Mesci_5335 and Mesci_6237 and Mesci_5343) or (Mesci_0561 and Mesci_5407 and Mesci_0663 and Mesci_1236 and Mesci_2381 and Mesci_5346 and Mesci_6238 and Mesci_0288 and Mesci_5338) or (Mesci_0287 and Mesci_5344 and Mesci_5336 and Mesci_1234 and Mesci_0559 and Mesci_5409 and Mesci_0661 and Mesci_6236) or (Mesci_5411 and Mesci_1239)

18. nonpolar-amino-acid-transporting ATPase, EC 3.6.3.22
   H2O [cytosol] + ATP [cytosol] + L-Methionine [extracellular space] → ADP [cytosol] + Phosphate [cytosol] + L-Methionine [cytosol] + H+ [cytosol]
   Genes: Mesci_0691 and Mesci_0693

19. succinate transport via proton symport (2 H)
   Succinate [extracellular space] + 2 H+ [extracellular space] ⇌ Succinate [cytosol] + 2 H+ [cytosol]
   Genes: Mesci_5190 and Mesci_5852

20. ATP phosphohydrolase (polar-amino-acid-importing), EC 3.6.3.21
   H2O [cytosol] + ATP [cytosol] + L-Histidine [extracellular space] → ADP [cytosol] + Phosphate [cytosol] + H+ [cytosol] + L-Histidine [cytosol]
   Genes: Mesci_5618 and Mesci_0319

21. ethanesulfonate transport via ABC system
   H2O [cytosol] + ATP [cytosol] + ethanesulfonate [extracellular space] → ADP [cytosol] + Phosphate [cytosol] + H+ [cytosol] + ethanesulfonate [cytosol]
   Genes: Mesci_0851 and Mesci_3007 and Mesci_0850

22. ATP phosphohydrolase (taurine-importing), EC 3.6.3.36, 3.A.1.17.-
   H2O [cytosol] + ATP [cytosol] + Taurine [extracellular space] → ADP [cytosol] + Phosphate [cytosol] + H+ [cytosol] + Taurine [cytosol]
   Genes: (Mesci_0851 and Mesci_3007 and Mesci_0850) or Mesci_4690 or Mesci_3005 or Mesci_0844 or Mesci_0846

23. spermidine transport via ABC system, EC 3.6.3.31
   H2O [cytosol] + ATP [cytosol] + Spermidine [extracellular space] → ADP [cytosol] + Phosphate [cytosol] + H+ [cytosol] + Spermidine [cytosol]
   Genes: Mesci_2995 and Mesci_1974 and Mesci_2420 and Mesci_1975 and Mesci_1973 and Mesci_0650 and Mesci_2994 and Mesci_2649 and Mesci_5224 and Mesci_0649 and Mesci_0151 and Mesci_5225 and Mesci_0150 and Mesci_1976 and Mesci_0149 and Mesci_0651 and Mesci_3013 and Mesci_1855 and Mesci_5223 and Mesci_2421 and Mesci_1075 and Mesci_1074 and Mesci_1085 and Mesci_2422 and Mesci_1086 and Mesci_1084 and Mesci_5222 and Mesci_0152 and Mesci_1076 and Mesci_1073

24. D-methionine transport via ABC system, EC 7.4.2.j
   H2O [cytosol] + ATP [cytosol] + D-Methionine [extracellular space] → ADP [cytosol] + Phosphate [cytosol] + H+ [cytosol] + D-Methionine [cytosol]
   Genes: Mesci_0691 and Mesci_0693

25. ATP phosphohydrolase (polar-amino-acid-importing), EC 3.6.3.21
   H2O [cytosol] + ATP [cytosol] + L-Lysine [extracellular space] → ADP [cytosol] + Phosphate [cytosol] + L-Lysine [cytosol] + H+ [cytosol]
   Genes: Mesci_4321 and Mesci_2594

26. putrescine transport via ABC system, EC 3.6.3.31
   H2O [cytosol] + ATP [cytosol] + Putrescine [extracellular space] → ADP [cytosol] + Phosphate [cytosol] + H+ [cytosol] + Putrescine [cytosol]
   Genes: Mesci_2995 and Mesci_1974 and Mesci_2420 and Mesci_1975 and Mesci_1973 and Mesci_0650 and Mesci_2994 and Mesci_2649 and Mesci_5224 and Mesci_0649 and Mesci_0151 and Mesci_5225 and Mesci_0150 and Mesci_1976 and Mesci_0149 and Mesci_0651 and Mesci_3013 and Mesci_1855 and Mesci_5223 and Mesci_2421 and Mesci_1075 and Mesci_1074 and Mesci_1085 and Mesci_2422 and Mesci_1086 and Mesci_1084 and Mesci_5222 and Mesci_0152 and Mesci_1076 and Mesci_1073

27. 3-phenylpropionate transport via proton symport, reversible
   H+ [extracellular space] + Phenylpropanoate [extracellular space] ⇌ H+ [cytosol] + Phenylpropanoate [cytosol]
   Genes: Mesci_4110

28. L-arabinose transport via ABC system
   H2O [cytosol] + ATP [cytosol] + L-Arabinose [extracellular space] → ADP [cytosol] + Phosphate [cytosol] + H+ [cytosol] + L-Arabinose [cytosol]
   Genes: (Mesci_5976 and Mesci_0306 and Mesci_2909) or Mesci_0304

29. ATP phosphohydrolase (disaccharide-importing), EC 3.6.3.18
   H2O [cytosol] + ATP [cytosol] + Amylotriose [extracellular space] → ADP [cytosol] + Phosphate [cytosol] + H+ [cytosol] + Amylotriose [cytosol]
   Genes: Mesci_2266 and Mesci_5200 and Mesci_2264 and Mesci_1922 and Mesci_2354 and Mesci_2444 and Mesci_2624 and Mesci_5276 and Mesci_1920 and Mesci_2265 and Mesci_4023 and Mesci_4149 and Mesci_5275 and Mesci_5278 and Mesci_4024 and Mesci_5277 and Mesci_1919 and Mesci_2623 and Mesci_2622 and Mesci_6264 and Mesci_2480 and Mesci_4150 and Mesci_2443

30. Fumarate transport via proton symport (2 H)
   2 H+ [extracellular space] + Fumarate [extracellular space] ⇌ 2 H+ [cytosol] + Fumarate [cytosol]
   Genes: Mesci_5190 and Mesci_5852

31. ATP phosphohydrolase (polar-amino-acid-importing), EC 3.6.3.21
   H2O [cytosol] + ATP [cytosol] + L-Aspartate [extracellular space] → ADP [cytosol] + Phosphate [cytosol] + L-Aspartate [cytosol] + H+ [cytosol]
   Genes: Mesci_2581

32. Aspartate transport via proton symport (2 H)
   L-Aspartate [extracellular space] + 2 H+ [extracellular space] ⇌ L-Aspartate [cytosol] + 2 H+ [cytosol]
   Genes: Mesci_5190 and Mesci_5852

33. Maltose-ABC transport, EC 3.6.3.18, 3.6.3.19, 3.A.1.1.-
   H2O [cytosol] + ATP [cytosol] + Maltose [extracellular space] → ADP [cytosol] + Phosphate [cytosol] + H+ [cytosol] + Maltose [cytosol]
   Genes: (Mesci_5278 and Mesci_6264 and Mesci_4024 and Mesci_5200 and Mesci_4149 and Mesci_1922 and Mesci_2354) or (Mesci_5276 and Mesci_1920 and Mesci_2480 and Mesci_2265 and Mesci_2266 and Mesci_4150 and Mesci_2624 and Mesci_5277 and Mesci_4023 and Mesci_2264 and Mesci_1919 and Mesci_5275 and Mesci_2623 and Mesci_2443 and Mesci_2444 and Mesci_2622)

34. ATP phosphohydrolase (polar-amino-acid-importing), EC 3.6.3.21
   H2O [cytosol] + ATP [cytosol] + L-Glutamate [extracellular space] → ADP [cytosol] + Phosphate [cytosol] + L-Glutamate [cytosol] + H+ [cytosol]
   Genes: Mesci_2581

35. Isethionate transport via ABC system
   H2O [cytosol] + ATP [cytosol] + Isethionate [extracellular space] → ADP [cytosol] + Phosphate [cytosol] + H+ [cytosol] + Isethionate [cytosol]
   Genes: Mesci_0850 and Mesci_3007 and Mesci_0851

36. butanesulfonate transport via ABC system
   H2O [cytosol] + ATP [cytosol] + butanesulfonate [extracellular space] → ADP [cytosol] + Phosphate [cytosol] + H+ [cytosol] + butanesulfonate [cytosol]
   Genes: Mesci_0851 and Mesci_3007 and Mesci_0850

37. Glycine betaine transport via ABC system, EC 3.A.1.12.-
   H2O [cytosol] + ATP [cytosol] + BET [extracellular space] → ADP [cytosol] + Phosphate [cytosol] + H+ [cytosol] + BET [cytosol]
   Genes: (Mesci_0079 and Mesci_5138 and Mesci_2119) or (Mesci_5137 and Mesci_0081 and Mesci_2117 and Mesci_4641)

38. Malate transport via proton symport (2 H)
   2 H+ [extracellular space] + L-Malate [extracellular space] ⇌ 2 H+ [cytosol] + L-Malate [cytosol]
   Genes: Mesci_5190 and Mesci_5852

39. nonpolar-amino-acid-transporting ATPase, EC 3.6.3.22
   H2O [cytosol] + ATP [cytosol] + L-Proline [extracellular space] → ADP [cytosol] + Phosphate [cytosol] + H+ [cytosol] + L-Proline [cytosol]
   Genes: (Mesci_0079 and Mesci_5138 and Mesci_2119) or (Mesci_5137 and Mesci_0081 and Mesci_2117 and Mesci_4641)

40. manganese transport in via proton symport, EC 2.A.55.-.-
   Mn2+ [extracellular space] + H+ [extracellular space] → Mn2+ [cytosol] + H+ [cytosol]
   Genes: Mesci_5467 and Mesci_5433 and Mesci_2287

41. ATP phosphohydrolase (polar-amino-acid-importing), EC 3.6.3.21, 3.A.1.3.-
   H2O [cytosol] + ATP [cytosol] + L-Arginine [extracellular space] → ADP [cytosol] + Phosphate [cytosol] + L-Arginine [cytosol] + H+ [cytosol]
   Genes: Mesci_2593

42. monosaccharide-transporting ATPase, EC 3.6.3.17
   H2O [cytosol] + ATP [cytosol] + D-Ribose [extracellular space] → ADP [cytosol] + Phosphate [cytosol] + H+ [cytosol] + D-Ribose [cytosol]
   Genes: Mesci_2656 and Mesci_2759 and Mesci_1069 and Mesci_2688 and Mesci_3055 and Mesci_2758 and Mesci_6333 and Mesci_2435 and Mesci_1627 and Mesci_6332 and Mesci_6331 and Mesci_5302 and Mesci_0305 and Mesci_0295 and Mesci_1359 and Mesci_5310 and Mesci_5271 and Mesci_0588 and Mesci_1070 and Mesci_5301 and Mesci_0294 and Mesci_5307 and Mesci_6330 and Mesci_2757 and Mesci_2434 and Mesci_1626 and Mesci_0589 and Mesci_1358

43. sulfoacetate transport via ABC system
   H2O [cytosol] + ATP [cytosol] + Sulfoacetate [extracellular space] → ADP [cytosol] + Phosphate [cytosol] + H+ [cytosol] + Sulfoacetate [cytosol]
   Genes: Mesci_0850 and Mesci_3007 and Mesci_0851

44. maltohexaose transport via ABC system
   H2O [cytosol] + ATP [cytosol] + Maltohexaose [extracellular space] → ADP [cytosol] + Phosphate [cytosol] + H+ [cytosol] + Maltohexaose [cytosol]
   Genes: (Mesci_5276 and Mesci_1920 and Mesci_2480 and Mesci_2265 and Mesci_2623) or (Mesci_2266 and Mesci_4150 and Mesci_5277 and Mesci_4023 and Mesci_1919 and Mesci_2443 and Mesci_2624) or (Mesci_5278 and Mesci_6264 and Mesci_4024 and Mesci_5200 and Mesci_4149 and Mesci_1922 and Mesci_2354) or (Mesci_2622 and Mesci_2264 and Mesci_5275 and Mesci_2444)

45. nonpolar-amino-acid-transporting ATPase, EC 3.6.3.22
   H2O [cytosol] + ATP [cytosol] + L-Isoleucine [extracellular space] → ADP [cytosol] + Phosphate [cytosol] + H+ [cytosol] + L-Isoleucine [cytosol]
   Genes: (Mesci_5337 and Mesci_2380 and Mesci_1237 and Mesci_0560 and Mesci_0578 and Mesci_0284 and Mesci_0662 and Mesci_6239 and Mesci_5345 and Mesci_5408) or (Mesci_5226 and Mesci_4343 and Mesci_0557) or (Mesci_0660 and Mesci_1235 and Mesci_0558 and Mesci_5410 and Mesci_2378 and Mesci_5335 and Mesci_6237 and Mesci_5343) or (Mesci_0561 and Mesci_5407 and Mesci_1236 and Mesci_0663 and Mesci_2381 and Mesci_5346 and Mesci_6238 and Mesci_0288 and Mesci_5338) or (Mesci_0287 and Mesci_5344 and Mesci_5336 and Mesci_1234 and Mesci_0559 and Mesci_5409 and Mesci_0661 and Mesci_6236)

46. methanesulfonate transport via ABC system
   H2O [cytosol] + ATP [cytosol] + methanesulfonate [extracellular space] → ADP [cytosol] + Phosphate [cytosol] + H+ [cytosol] + methanesulfonate [cytosol]
   Genes: Mesci_0850 and Mesci_3007 and Mesci_0851

47. nonpolar-amino-acid-transporting ATPase, EC 3.6.3.22
   H2O [cytosol] + ATP [cytosol] + L-Valine [extracellular space] → ADP [cytosol] + Phosphate [cytosol] + H+ [cytosol] + L-Valine [cytosol]
   Genes: (Mesci_5337 and Mesci_1237 and Mesci_0560 and Mesci_2380 and Mesci_0578 and Mesci_0284 and Mesci_0662 and Mesci_6239 and Mesci_5345 and Mesci_5408) or (Mesci_5226 and Mesci_4343 and Mesci_0557) or (Mesci_0660 and Mesci_1235 and Mesci_0558 and Mesci_2378 and Mesci_5410 and Mesci_5335 and Mesci_6237 and Mesci_5343) or (Mesci_0663 and Mesci_5407 and Mesci_1236 and Mesci_0561 and Mesci_2381 and Mesci_5346 and Mesci_6238 and Mesci_0288 and Mesci_5338) or (Mesci_0287 and Mesci_5344 and Mesci_5336 and Mesci_1234 and Mesci_0559 and Mesci_5409 and Mesci_0661 and Mesci_6236)

48. thiamine transport via ABC system, EC 7.6.2.p
   H2O [cytosol] + ATP [cytosol] + Thiamin [extracellular space] → ADP [cytosol] + Phosphate [cytosol] + H+ [cytosol] + Thiamin [cytosol]
   Genes: (Mesci_1313 and Mesci_1314 and Mesci_1315) or Mesci_2983

Genes: Mesci_4321, Mesci_2594, Mesci_2615, Mesci_5382, Mesci_1423, Mesci_1422, Mesci_1424, Mesci_0215, Mesci_1480, Mesci_3012, Mesci_1567, Mesci_2442, Mesci_1568, Mesci_4410, Mesci_6400, Mesci_1564, Mesci_1566, Mesci_4029, Mesci_1565, Mesci_5337, Mesci_1237, Mesci_0560, Mesci_2380, Mesci_0578, Mesci_0284, Mesci_0662, Mesci_6239, Mesci_5345, Mesci_5408, Mesci_5226, Mesci_4343, Mesci_0557, Mesci_0660, Mesci_1235, Mesci_0558, Mesci_5410, Mesci_2378, Mesci_5335, Mesci_6237, Mesci_5343, Mesci_0561, Mesci_5407, Mesci_0663, Mesci_1236, Mesci_2381, Mesci_5346, Mesci_6238, Mesci_0288, Mesci_5338, Mesci_0287, Mesci_5344, Mesci_5336, Mesci_1234, Mesci_0559, Mesci_5409, Mesci_0661, Mesci_6236, Mesci_5411, Mesci_1239, Mesci_0691, Mesci_0693, Mesci_5190, Mesci_5852, Mesci_5618, Mesci_0319, Mesci_0851, Mesci_3007, Mesci_0850, Mesci_2389, Mesci_2390, Mesci_2388, Mesci_4690, Mesci_3005, Mesci_0844, Mesci_0846, Mesci_2995, Mesci_1974, Mesci_2420, Mesci_1975, Mesci_1973, Mesci_0650, Mesci_2994, Mesci_2649, Mesci_5224, Mesci_0649, Mesci_0151, Mesci_5225, Mesci_0150, Mesci_1976, Mesci_0149, Mesci_0651, Mesci_3013, Mesci_1855, Mesci_5223, Mesci_2421, Mesci_1075, Mesci_1074, Mesci_1085, Mesci_2422, Mesci_1086, Mesci_1084, Mesci_5222, Mesci_0152, Mesci_1076, Mesci_1073, Mesci_4110, Mesci_5976, Mesci_0306, Mesci_2909, Mesci_0304, Mesci_2266, Mesci_5200, Mesci_2264, Mesci_1922, Mesci_2354, Mesci_2444, Mesci_2624, Mesci_5276, Mesci_1920, Mesci_2265, Mesci_4023, Mesci_4149, Mesci_5275, Mesci_5278, Mesci_4024, Mesci_5277, Mesci_1919, Mesci_2623, Mesci_2622, Mesci_6264, Mesci_2480, Mesci_4150, Mesci_2443, Mesci_1477, Mesci_1478, Mesci_1479, Mesci_2581, Mesci_0079, Mesci_5138, Mesci_2119, Mesci_5137, Mesci_0081, Mesci_2117, Mesci_4641, Mesci_5467, Mesci_5433, Mesci_2287, Mesci_2593, Mesci_2656, Mesci_2759, Mesci_1069, Mesci_2688, Mesci_3055, Mesci_2758, Mesci_6333, Mesci_2435, Mesci_1627, Mesci_6332, Mesci_6331, Mesci_5302, Mesci_0305, Mesci_0295, Mesci_1359, Mesci_5310, Mesci_5271, Mesci_0588, Mesci_1070, Mesci_5301, Mesci_0294, Mesci_5307, Mesci_6330, Mesci_2757, Mesci_2434, Mesci_1626, Mesci_0589, Mesci_1358, Mesci_1313, Mesci_1314, Mesci_1315, Mesci_2983